One subsystem of AGORA2 Campylobacter coli 1948, a genome-scale metabolic model of Campylobacter coli 1948, version 2.01: 3 reactions and 4 genes.

- ATP + cis-Geranyl-CoA + Bicarbonate <=> ADP + H+ + Isohexenyl-glutaconyl-CoA + phosphate in the cytosol. geranoyl-CoA:carbon-dioxide ligase (ADP-forming), encoded by CCO61_RS06490.
- H2O + NAD+ + trans-Citral <=> Geranic acid + 2 H+ + NADH in the cytosol. geranial:NAD+ oxidoreductase, encoded by CCO61_RS00750 or WP_002783302.1.
- 3-Hydroxy-5-methylhex-4-enoyl-CoA + NAD+ <=> 5-Methyl-3-oxo-4-hexenoyl-CoA + H+ + NADH in the cytosol. 3-hydroxy-5-methylhex-4-enoyl-CoA:NAD+ oxidoreductase, encoded by WP_002792712.1.

Subsystem: Geraniol degradation